Pathway: 2-Oxocarboxylic acid metabolism - Lacticaseibacillus rhamnosus Lc 705
KEGG pathway lrl01210
Organism: Lacticaseibacillus rhamnosus Lc 705 (Prokaryotes > Bacteria > Bacilli > Lacticaseibacillus)
The steps and any description are KEGG's general ones. This genome's genes are matched to them by orthology.
Class: Pathway map

[Reactions]
Pyruvate => (S)-2-Acetolactate. (S)-2-Acetolactate + CO2 <=> 2 Pyruvate (R00226, EC 2.2.1.6). Catalysed by acetolactate synthase I/II/III large subunit: alsS (LC705_01885).
3-Methyl-2-oxobutanoic acid <=> L-Valine. L-Valine + 2-Oxoglutarate <=> 3-Methyl-2-oxobutanoic acid + L-Glutamate (R01214, EC 2.6.1.42). Catalysed by branched-chain amino acid aminotransferase: ilvE (LC705_02028).
2-Oxobutanoate => (S)-2-Aceto-2-hydroxybutanoate. Pyruvate + 2-Oxobutanoate <=> (S)-2-Aceto-2-hydroxybutanoate + CO2 (R08648, EC 2.2.1.6). Catalysed by acetolactate synthase I/II/III large subunit: alsS.
(S)-3-Methyl-2-oxopentanoic acid <=> L-Isoleucine. L-Isoleucine + 2-Oxoglutarate <=> (S)-3-Methyl-2-oxopentanoic acid + L-Glutamate (R02199, EC 2.6.1.42). Catalysed by branched-chain amino acid aminotransferase: ilvE.
L-Aspartate => 4-Phospho-L-aspartate. ATP + L-Aspartate <=> ADP + 4-Phospho-L-aspartate (R00480, EC 2.7.2.4). Catalysed by aspartate kinase: lysC (LC705_00105), lysC (LC705_02163).
4-Phospho-L-aspartate => L-Aspartate 4-semialdehyde. L-Aspartate 4-semialdehyde + Orthophosphate + NADP+ <=> 4-Phospho-L-aspartate + NADPH + H+ (R02291, EC 1.2.1.11). Catalysed by aspartate-semialdehyde dehydrogenase: asd (LC705_00107).
2-Oxoglutarate => Succinyl-CoA. 2-Oxoglutarate + CoA + NAD+ <=> Succinyl-CoA + CO2 + NADH + H+ (R08549, EC 1.2.1.105). Catalysed by dihydrolipoyl dehydrogenase: pdhD (LC705_01337).
2-Oxoadipate => Glutaryl-CoA. 2-Oxoadipate + CoA + NAD+ <=> Glutaryl-CoA + CO2 + NADH + H+ (R01933, EC 1.2.1.-). Catalysed by dihydrolipoyl dehydrogenase: pdhD.
2-Oxoadipate <=> L-2-Aminoadipate. L-2-Aminoadipate + 2-Oxoglutarate <=> 2-Oxoadipate + L-Glutamate (R01939, EC 2.6.1.39). Catalysed by 2-aminoadipate transaminase: avtA (LC705_02644).
Pyruvate => Acetyl-CoA. Pyruvate + CoA + NAD+ <=> Acetyl-CoA + CO2 + NADH + H+ (R00209, EC 1.2.1.104). Catalysed by pyruvate dehydrogenase E1 component subunit alpha: pdhA (LC705_01334); pyruvate dehydrogenase E1 component subunit beta: pdhB (LC705_01335); dihydrolipoyl dehydrogenase: pdhD; pyruvate dehydrogenase E2 component (dihydrolipoyllysine-residue acetyltransferase): pdhC (LC705_01336).
(S)-2-Acetolactate => (R)-Acetoin. (S)-2-Acetolactate <=> (R)-Acetoin + CO2 (R02948, EC 4.1.1.5). Catalysed by acetolactate decarboxylase: alsD (LC705_01883).
3-Methyl-2-oxobutanoic acid => 2-Methylpropanoyl-CoA. 3-Methyl-2-oxobutanoic acid + CoA + NAD+ <=> 2-Methylpropanoyl-CoA + CO2 + NADH + H+ (R01210, EC 1.2.1.25). Catalysed by dihydrolipoyl dehydrogenase: pdhD.
2-Oxobutanoate <=> (S)-2-Aminobutanoate. (S)-2-Aminobutanoate + 2-Oxoglutarate <=> 2-Oxobutanoate + L-Glutamate (R10991, EC 2.6.1.42). Catalysed by branched-chain amino acid aminotransferase: ilvE.
(S)-3-Methyl-2-oxopentanoic acid => (S)-2-Methylbutanoyl-CoA. (S)-3-Methyl-2-oxopentanoic acid + CoA + NAD+ <=> (S)-2-Methylbutanoyl-CoA + CO2 + NADH + H+ (R03171, EC 1.2.1.25). Catalysed by dihydrolipoyl dehydrogenase: pdhD.
4-Methyl-2-oxopentanoate <=> L-Leucine. L-Leucine + 2-Oxoglutarate <=> 4-Methyl-2-oxopentanoate + L-Glutamate (R01090, EC 2.6.1.42). Catalysed by branched-chain amino acid aminotransferase: ilvE.
4-Methyl-2-oxopentanoate => 3-Methylbutanoyl-CoA. 4-Methyl-2-oxopentanoate + CoA + NAD+ <=> 3-Methylbutanoyl-CoA + CO2 + NADH + H+ (R01651, EC 1.2.1.25). Catalysed by dihydrolipoyl dehydrogenase: pdhD.
L-Alanine <=> Pyruvate. L-Alanine + Glyoxylate <=> Pyruvate + Glycine (R00369, EC 2.6.1.-). Catalysed by 2-aminoadipate transaminase: avtA.
Links 2-Oxo-5-methylthiopentanoic acid and Homomethionine. 2-Oxo-5-methylthiopentanoic acid + L-Amino acid <=> Homomethionine + 2-Oxo acid (R08622, EC 2.6.1.-). Catalysed by branched-chain amino acid aminotransferase: ilvE.
Links 2-Oxo-6-methylthiohexanoic acid and Dihomomethionine. 2-Oxo-6-methylthiohexanoic acid + L-Amino acid <=> Dihomomethionine + 2-Oxo acid (R08626, EC 2.6.1.-). Catalysed by branched-chain amino acid aminotransferase: ilvE.

[Modules complete in this genome]
Pyruvate oxidation, pyruvate => acetyl-CoA (M00307)
